One subsystem of 698958.3 (emmamglass/bacterialvaginosis_interactions), a genome-scale metabolic model of Gardnerella pickettii 00703Bmash: 34 reactions and 34 genes.
The model file names no subsystems; reactions are grouped by the subsystem or pathway that their identifiers have in BiGG, VMH, KEGG or MetaCyc, so a group may be only a fragment of its pathway.
The model names genes by KEGG entries, such as gvh:HMPREF9231_0805. These are probably homologs, not this organism's own genes.

1. ODCase, EC 4.1.1.23
   Orotidylic acid + H+ => UMP + CO2  (cytosol)
   Genes: gvh:HMPREF9231_0805 or gvg:HMPREF0421_20750

2. Ump Kinase, EC 2.7.4.14, 2.7.4.22, 2.7.4.4
   ATP + H+ + UMP <=> ADP + UDP  (cytosol)
   Genes: gvg:HMPREF0421_20809 or oek:FFI11_013145

3. Rxnqt-4150, EC 3.1.3.5
   H2O + UMP => Phosphate + Uridine  (cytosol)
   Genes: bih:BIP78_1623

4. Uridine:Phosphate Alpha-D-Ribosyltransferase, EC 2.4.2.2, 2.4.2.3
   Uridine + Phosphate <=> Uracil + Ribose 1-phosphate  (cytosol)
   Genes: atm:ANT_25940

5. UMP diphosphorylase, EC 2.4.2.9
   Uracil + PRPP => PPi + H+ + UMP  (cytosol)
   Genes: gvg:HMPREF0421_20089

6. dUTP:uridine 5'-phosphotransferase, EC 2.7.1.48
   Uridine + dUTP <=> H+ + UMP + dUDP  (cytosol)

7. 2'-Deoxyuridine 5'-diphosphate:oxidized-thioredoxin, EC 1.17.4.1
   UDP + trdrd <=> dUDP + H2O + trdox  (cytosol)
   Genes: gvg:HMPREF0421_21332 or jpo:G7058_09485 or mev:Metev_0772 or gva:HMPREF0424_0176

8. ATP:dUMP phosphotransferase, EC 2.7.4.4, 2.7.4.9
   ATP + H+ + dUMP <=> ADP + dUDP  (cytosol)
   Genes: gvh:HMPREF9231_1283

9. Thioredoxin Reductase (Nadph), EC 1.6.4.5, 1.8.1.9
   trdox + NADPH + H+ <=> trdrd + NADP  (cytosol)
   Genes: cmr:Cycma_1744 or tsm:ASU32_13775 or psyh:D0S48_18060 or gvg:HMPREF0421_20118

10. 2'-Deoxycytidine diphosphate:oxidized-thioredoxin 2'-oxidoreductase, EC 1.17.4.1
   CDP + trdrd <=> dCDP + H2O + trdox  (cytosol)
   Genes: gvg:HMPREF0421_21332 or jpo:G7058_09485 or mev:Metev_0772 or gva:HMPREF0424_0176

11. Cytidylate Kinase, EC 2.7.4.14, 2.7.4.25
   dCMP + ATP + H+ <=> ADP + dCDP  (cytosol)
   Genes: oek:FFI11_013145

12. deoxyuridine:orthophosphate 2-deoxy-D-ribosyltransferase, EC 2.4.2.1, 2.4.2.23, 2.4.2.3
   Deoxyuridine + Phosphate <=> deoxyribose-1-phosphate + Uracil  (cytosol)
   Genes: atm:ANT_25940

13. CARBPSYN-RXN, EC 6.3.5.5
   H2CO3 + H2O + 2 ATP + L-Glutamine => Carbamoylphosphate + 2 ADP + Phosphate + L-Glutamate + 2 H+  (cytosol)
   Genes: gvg:HMPREF0421_20757 or gvg:HMPREF0421_20758 or haxi:HAALTHF_04080n

14. ASPCARBTRANS-RXN, EC 2.1.3.2
   L-Aspartate + Carbamoylphosphate => N-Carbamoyl-L-aspartate + Phosphate + H+  (cytosol)
   Genes: gvg:HMPREF0421_20748

15. Dihydroorotase, EC 3.5.2.3
   H+ + N-Carbamoyl-L-aspartate <=> H2O + S-Dihydroorotate  (cytosol)
   Genes: gvg:HMPREF0421_20749

16. (S)-Dihydroorotate:Nad+ Oxidoreductase, EC 1.3.1.14, 1.3.3.2
   S-Dihydroorotate + NAD <=> Orotate + NADH + H+  (cytosol)
   Genes: gvg:HMPREF0421_20752

17. (S)-dihydroorotate:quinone oxidoreductase, EC 1.3.5.2
   Chinone + S-Dihydroorotate <=> Quinol + Orotate  (cytosol)
   Genes: gvh:HMPREF9231_1161

18. OPRT, EC 2.4.2.10
   PPi + H+ + Orotidylic acid <=> PRPP + Orotate  (cytosol)
   Genes: bla:BLA_0674 or gva:HMPREF0424_0921

19. Cytidine-5'-Monophosphate Phosphoribohydrolase, EC 3.2.2.10
   H2O + CMP <=> Cytosine + alpha-D-Ribose 5-phosphate  (cytosol)
   Genes: prag:EKN56_03970

20. P1,P4-Bis(5'-Uridyl)-Tetraphosphate Uridylohydrolase, EC 3.6.1.17
   UppppU + H2O => UTP + H+ + UMP  (cytosol)
   Genes: pas:Pars_2202

21. CTP aminohydrolase, EC 3.5.4.13
   H2O + CTP + H+ <=> NH3 + UTP  (cytosol)
   Genes: gvh:HMPREF9231_0072

22. CTP synthase, EC 6.3.4.2
   H2O + ATP + L-Glutamine + UTP => ADP + Phosphate + L-Glutamate + CTP + 2 H+  (cytosol)
   Genes: gvg:HMPREF0421_21084

23. Utp:Ammonia Ligase (Adp-Forming), EC 6.3.4.2
   ATP + NH3 + UTP => ADP + Phosphate + CTP + 2 H+  (cytosol)
   Genes: gvg:HMPREF0421_21084

24. ATP:pseudouridine 5'-phosphotransferase, EC 2.7.1.83
   Pseudouridine + ATP <=> Pseudouridine 5'-phosphate + ADP + H+  (cytosol)
   Genes: gvg:HMPREF0421_21148

25. Dctp Deaminase, EC 3.5.4.13
   dCTP + H2O + H+ <=> NH3 + dUTP  (cytosol)
   Genes: gvh:HMPREF9231_0072

26. Dutp Pyrophosphatase, EC 3.6.1.19, 3.6.1.23
   dUTP + H2O => dUMP + PPi + 2 H+  (cytosol)
   Genes: gvg:HMPREF0421_20624 or cst:CLOST_0588 or gvh:HMPREF9231_1158

27. 5,10-Methylenetetrahydrofolate:dUMP C-methyltransferase, EC 2.1.1.45
   5-10-Methylenetetrahydrofolate + dUMP => dTMP + Dihydrofolate  (cytosol)
   Genes: gvg:HMPREF0421_20547

28. Thymidylate Kinase, EC 2.7.4.12, 2.7.4.13, 2.7.4.9
   ATP + H+ + dTMP <=> dTDP + ADP  (cytosol)
   Genes: gvh:HMPREF9231_1283

29. Atp:Dtdp Phosphotransferase, EC 2.7.4.6
   ATP + dTDP <=> TTP + ADP  (cytosol)

30. 5'-nucleotidase (dTMP), EC 3.1.3.35, 3.1.3.5
   H2O + dTMP => Thymidine + Phosphate  (cytosol)
   Genes: bih:BIP78_1623

31. 5'-Nucleotidase (Dump), EC 3.1.3.5
   H2O + dUMP => Phosphate + Deoxyuridine  (cytosol)
   Genes: bih:BIP78_1623

32. Cytidylate Kinase, EC 2.7.4.14, 2.7.4.25
   ATP + CMP + H+ <=> ADP + CDP  (cytosol)
   Genes: oek:FFI11_013145

33. 5'-Nucleotidase (Dcmp), EC 3.1.3.-, 3.1.3.5
   H2O + dCMP => Deoxycytidine + Phosphate  (cytosol)
   Genes: bih:BIP78_1623

34. Cytidine-5'-Monophosphate Phosphohydrolase, EC 3.1.3.5, 3.1.3.91
   H2O + CMP => Cytidine + Phosphate  (cytosol)
   Genes: bih:BIP78_1623

Subsystem: Pyrimidine metabolism